6-hydroxymethyl-dihydropterin diphosphate biosynthesis II (Methanocaldococcus) in Nitrosomonas eutropha
Subsystem of 916.0 (lanl/friendlyNets), a genome-scale metabolic model of Nitrosomonas eutropha. It holds 3 reactions.
The model file names no subsystems; reactions are grouped by the subsystem or pathway that their identifiers have in BiGG, VMH, KEGG or MetaCyc, so a group may be only a fragment of its pathway.

reaction | equation | compartment | EC | gene rule | PMID
rxn20834_c0: GTP cyclohydrolase IV | H2O + GTP → PPi + Formate + 2 H+ + (4R)-4-[(S)-(2-amino-4-oxo-3,4,7,8-tetrahydropteridin-6-yl)(hydroxy)methyl]-1,3,2-dioxaphospholan-2-olate 2-oxide | cytosol | 3.5.4.39 | - | -
rxn22816_c0: 7,8-dihydroneopterin 2',3'-cyclic phosphate 2'-phosphodiesterase | (4R)-4-[(S)-(2-amino-4-oxo-3,4,7,8-tetrahydropteridin-6-yl)(hydroxy)methyl]-1,3,2-dioxaphospholan-2-olate 2-oxide + H2O → (1S,2R)-1-(2-amino-4-oxo-3,4,7,8-tetrahydropteridin-6-yl)-1,3-dihydroxypropan-2-yl phosphate + H+ | cytosol | - | - | -
rxn22817_c0: RXN-12358 | H2O + (1S,2R)-1-(2-amino-4-oxo-3,4,7,8-tetrahydropteridin-6-yl)-1,3-dihydroxypropan-2-yl phosphate → Phosphate + Dihydroneopterin | cytosol | 3.6.1.- | - | -